Pathway: Histidine metabolism - Cupriavidus sp. USMAA2-4
KEGG pathway cuu00340
Organism: Cupriavidus sp. USMAA2-4 (Prokaryotes > Bacteria > Betaproteobacteria > Cupriavidus)
Genes are placed on KEGG's reference pathway by orthology. The organism may not use every step.
Class: Metabolism > Amino acid metabolism

Histidine biosynthesis, PRPP => histidine (module M00026, complete in this genome)
Step 1: 5-Phospho-alpha-D-ribose 1-diphosphate <=> 1-(5-Phospho-D-ribosyl)-ATP. 1-(5-Phospho-D-ribosyl)-ATP + Diphosphate <=> ATP + 5-Phospho-alpha-D-ribose 1-diphosphate (R01071, EC 2.4.2.17). Catalysed by ATP phosphoribosyltransferase: BKK79_12685; ATP phosphoribosyltransferase regulatory subunit: BKK79_18275.
Step 2: 1-(5-Phospho-D-ribosyl)-ATP => Phosphoribosyl-AMP. 1-(5-Phospho-D-ribosyl)-ATP + H2O <=> Phosphoribosyl-AMP + Diphosphate (R04035, EC 3.6.1.31). Catalysed by phosphoribosyl-ATP pyrophosphohydrolase: BKK79_12730.
Step 3: Phosphoribosyl-AMP => 5-(5-Phospho-D-ribosylaminoformimino)-1-(5-phosphoribosyl)-imidazole-4-carboxamide. Phosphoribosyl-AMP + H2O <=> 5-(5-Phospho-D-ribosylaminoformimino)-1-(5-phosphoribosyl)-imidazole-4-carboxamide (R04037, EC 3.5.4.19). Catalysed by phosphoribosyl-AMP cyclohydrolase: BKK79_12725.
Step 4: 5-(5-Phospho-D-ribosylaminoformimino)-1-(5-phosphoribosyl)-imidazole-4-carboxamide <=> N-(5'-Phospho-D-1'-ribulosylformimino)-5-amino-1-(5''-phospho-D-ribosyl)-4-imidazolecarboxamide (R04640, EC 5.3.1.16). Catalysed by phosphoribosylformimino-5-aminoimidazole carboxamide ribotide isomerase: BKK79_12715.
Step 5: N-(5'-Phospho-D-1'-ribulosylformimino)-5-amino-1-(5''-phospho-D-ribosyl)-4-imidazolecarboxamide => D-erythro-1-(Imidazol-4-yl)glycerol 3-phosphate. N-(5'-Phospho-D-1'-ribulosylformimino)-5-amino-1-(5''-phospho-D-ribosyl)-4-imidazolecarboxamide + L-Glutamine <=> D-erythro-1-(Imidazol-4-yl)glycerol 3-phosphate + 1-(5'-Phosphoribosyl)-5-amino-4-imidazolecarboxamide + L-Glutamate (R04558, EC 4.3.2.10). Catalysed by imidazole glycerol-phosphate synthase subunit HisF: BKK79_12720; imidazole glycerol-phosphate synthase subunit HisH: BKK79_12710.
Step 6: D-erythro-1-(Imidazol-4-yl)glycerol 3-phosphate => 3-(Imidazol-4-yl)-2-oxopropyl phosphate. D-erythro-1-(Imidazol-4-yl)glycerol 3-phosphate <=> 3-(Imidazol-4-yl)-2-oxopropyl phosphate + H2O (R03457, EC 4.2.1.19). Catalysed by imidazoleglycerol-phosphate dehydratase: BKK79_12700.
Step 7: 3-(Imidazol-4-yl)-2-oxopropyl phosphate <=> L-Histidinol phosphate. L-Histidinol phosphate + 2-Oxoglutarate <=> 3-(Imidazol-4-yl)-2-oxopropyl phosphate + L-Glutamate (R03243, EC 2.6.1.9). Catalysed by histidinol-phosphate aminotransferase: BKK79_05800, BKK79_12695.
Step 8: L-Histidinol phosphate => L-Histidinol. L-Histidinol phosphate + H2O <=> L-Histidinol + Orthophosphate (R03013, EC 3.1.3.15). Catalysed by histidinol-phosphatase: BKK79_14265, BKK79_34460.
Step 9: L-Histidinol => L-Histidinal. L-Histidinol + NAD+ <=> L-Histidinal + NADH + H+ (R03012, EC 1.1.1.23). Catalysed by histidinol dehydrogenase: BKK79_12690.
Step 10: L-Histidinal => L-Histidine. L-Histidinal + H2O + NAD+ <=> L-Histidine + NADH + H+ (R01163, EC 1.1.1.23). Catalysed by histidinol dehydrogenase: BKK79_12690.

Histidine degradation, histidine => N-formiminoglutamate => glutamate (module M00045, complete in this genome)
Step 1: L-Histidine => Urocanate. L-Histidine <=> Urocanate + Ammonia (R01168, EC 4.3.1.3). Catalysed by histidine ammonia-lyase: BKK79_16925.
Step 2: Urocanate => 4-Imidazolone-5-propanoate. 4-Imidazolone-5-propanoate <=> Urocanate + H2O (R02914, EC 4.2.1.49). Catalysed by urocanate hydratase: BKK79_14845.
Step 3: 4-Imidazolone-5-propanoate => N-Formimino-L-glutamate. 4-Imidazolone-5-propanoate + H2O <=> N-Formimino-L-glutamate (R02288, EC 3.5.2.7). Catalysed by imidazolonepropionase: BKK79_14855.
Step 4: N-Formimino-L-glutamate => N-Formyl-L-glutamate. N-Formimino-L-glutamate + H2O <=> N-Formyl-L-glutamate + Ammonia (R02286, EC 3.5.3.13). Catalysed by formimidoylglutamate deiminase: BKK79_14860.
Step 5: N-Formyl-L-glutamate => L-Glutamate. N-Formyl-L-glutamate + H2O <=> Formate + L-Glutamate (R00525, EC 3.5.1.68). Catalysed by N-formylglutamate deformylase: BKK79_14865.

Further reactions
* L-Glutamate + L-Cysteine => gamma-L-Glutamyl-L-cysteine. ATP + L-Glutamate + L-Cysteine <=> ADP + Orthophosphate + gamma-L-Glutamyl-L-cysteine (R00894, EC 6.3.2.2). Catalysed by glutamate---cysteine ligase: BKK79_08910.
* L-Histidine => Hercynine. L-Histidine + 3 S-Adenosyl-L-methionine + H+ <=> Hercynine + 3 S-Adenosyl-L-homocysteine (R01169, EC 2.1.1.44). Catalysed by L-histidine Nalpha-methyltransferase: BKK79_16810.
* Imidazole-4-acetaldehyde => Imidazole-4-acetate. Imidazole-4-acetaldehyde + NAD+ + H2O <=> Imidazole-4-acetate + NADH + H+ (R04065, EC 1.2.1.3). Catalysed by aldehyde dehydrogenase (NAD+): BKK79_02600, BKK79_05990.

Modules complete in this genome
* Histidine biosynthesis, PRPP => histidine (M00026)
* Histidine degradation, histidine => N-formiminoglutamate => glutamate (M00045)
